Transport in Arabidopsis thaliana
Subsystem of AraGEM2010_day_night_copy (LucianaMartins26/DielModels), a genome-scale metabolic model of Arabidopsis thaliana. It holds 242 reactions and 22 genes.
The model file names no subsystems; reactions are grouped by the subsystem or pathway that their identifiers have in BiGG, VMH, KEGG or MetaCyc, so a group may be only a fragment of its pathway.

1. Bc1_Day
   alpha-D-Glucose_c Day [cytosol Day] → Glucose_biomass Day [biomass Day]

2. Bc2_Day
   Sucrose_c Day [cytosol Day] → Sucrose_biomass Day [biomass Day]

3. Bc3_Day
   Cellulose_c Day [cytosol Day] → Cellulose_biomass Day [biomass Day]

4. Bc4_Day
   Starch_p Day [plastid Day] → Starch_biomass Day [biomass Day]

5. Bc5_Day
   D-Xylose_c Day [cytosol Day] → D-Xylose_biomass Day [biomass Day]

6. Bc6_Day
   L-Glutamyl-tRNA(Glu)_c Day [cytosol Day] → L-Glutamate_biomass Day [biomass Day] + tRNA(Glu)_c Day [cytosol Day]

7. Bc7_Day
   L-Alanyl-tRNA_c Day [cytosol Day] → L-Alanine_biomass Day [biomass Day] + tRNA(Ala)_c Day [cytosol Day]

8. Bc8_Day
   L-Aspartyl-tRNA(Asn)_c Day [cytosol Day] → L-Aspartate_biomass Day [biomass Day] + tRNA(Asn)_c Day [cytosol Day]

9. Bc9_Day
   Glycyl-tRNA(Gly)_c Day [cytosol Day] → Glycine_biomass Day [biomass Day] + tRNA(Gly)_c Day [cytosol Day]

10. Bc10_Day
   L-Seryl-tRNA(Ser)_c Day [cytosol Day] → L-Serine_biomass Day [biomass Day] + tRNA(Ser)_c Day [cytosol Day]

11. Bc11_Day
   L-Threonyl-tRNA(Thr)_c Day [cytosol Day] → L-Threonine_biomass Day [biomass Day] + tRNA(Thr)_c Day [cytosol Day]

12. Bc12_Day
   L-Methionyl-tRNA(Met)_c Day [cytosol Day] → L-Methionine_biomass Day [biomass Day] + tRNA(Met)_c Day [cytosol Day]

13. Bc13_Day
   L-Cysteinyl-tRNA(Cys)_c Day [cytosol Day] → L-Cysteine_biomass Day [biomass Day] + tRNA(Cys)_c Day [cytosol Day]

14. Bc14_Day
   L-Valyl-tRNA(Val)_c Day [cytosol Day] → L-Valine_biomass Day [biomass Day] + tRNA(Val)_c Day [cytosol Day]

15. Bc15_Day
   L-Leucyl-tRNA(Leu)_c Day [cytosol Day] → L-Leucine_biomass Day [biomass Day] + tRNA(Leu)_c Day [cytosol Day]

16. Bc16_Day
   L-Isoleucyl-tRNA(Ile)_c Day [cytosol Day] → L-Isoleucine_biomass Day [biomass Day] + tRNA(Ile)_c Day [cytosol Day]

17. Bc17_Day
   Glutaminyl-tRNA(Gln)_c Day [cytosol Day] → L-Glutamine_biomass Day [biomass Day] + tRNA(Gln)_c Day [cytosol Day]

18. Bc18_Day
   L-Arginyl-tRNA(Arg)_c Day [cytosol Day] → L-Arginine_biomass Day [biomass Day] + tRNA(Arg)_c Day [cytosol Day]

19. Bc19_Day
   L-Prolyl-tRNA(Pro)_c Day [cytosol Day] → L-Proline_biomass Day [biomass Day] + tRNA(Pro)_c Day [cytosol Day]

20. Bc20_Day
   L-Lysyl-tRNA(Lys)_c Day [cytosol Day] → L-Lysine_biomass Day [biomass Day] + tRNA(Lys)_c Day [cytosol Day]

21. Bc21_Day
   L-Histidyl-tRNA(His)_c Day [cytosol Day] → L-Histidine_biomass Day [biomass Day] + tRNA(His)_c Day [cytosol Day]

22. Bc22_Day
   L-Phenylalanyl-tRNA(Phe)_c Day [cytosol Day] → L-Phenylalanine_biomass Day [biomass Day] + tRNA(Phe)_c Day [cytosol Day]

23. Bc23_Day
   L-Tyrosyl-tRNA(Tyr)_c Day [cytosol Day] → L-Tyrosine_biomass Day [biomass Day] + tRNA(Tyr)_c Day [cytosol Day]

24. Bc24_Day
   L-Tryptophanyl-tRNA(Trp)_c Day [cytosol Day] → L-Tryptophan_biomass Day [biomass Day] + tRNA(Trp)_c Day [cytosol Day]

25. Bc25_Day
   L-Asparaginyl-tRNA(Asn)_c Day [cytosol Day] → L-Asparagine_biomass Day [biomass Day] + tRNA(Asn)_c Day [cytosol Day]

26. Bc26_Day
   4-Coumaryl alcohol_c Day [cytosol Day] → 4-Coumaryl alcohol_biomass Day [biomass Day]

27. Bc27_Day
   Coniferyl alcohol_c Day [cytosol Day] → Coniferyl alcohol_biomass Day [biomass Day]

28. Bc28_Day
   Sinapyl alcohol_c Day [cytosol Day] → Sinapyl alcohol_biomass Day [biomass Day]

29. Bc29_Day
   beta-D-Fructose_c Day [cytosol Day] → beta-D-Fructose_biomass Day [biomass Day]

30. Bc31_Day
   dATP_c Day [cytosol Day] → Pyrophosphate_c Day [cytosol Day] + dATP_biomass Day [biomass Day]

31. TCM3_Day
   Pyrophosphate_c Day [cytosol Day] ⇌ Pyrophosphate_m Day [mitochondrion Day]
   Genes: PHT1;8

32. TCP26_Day
   Pyrophosphate_c Day [cytosol Day] ⇌ Pyrophosphate_p Day [plastid Day]
   Genes: PHT1;8

33. TCX10_Day
   Pyrophosphate_c Day [cytosol Day] ⇌ Pyrophosphate_x Day [peroxisome Day]
   Genes: PHT1;8

34. Bc32_Day
   dGTP_c Day [cytosol Day] → Pyrophosphate_c Day [cytosol Day] + dGTP_biomass Day [biomass Day]

35. Bc33_Day
   dCTP_c Day [cytosol Day] → Pyrophosphate_c Day [cytosol Day] + dCTP_biomass Day [biomass Day]

36. Bc34_Day
   dTTP_c Day [cytosol Day] → Pyrophosphate_c Day [cytosol Day] + dTTP_biomass Day [biomass Day]

37. Bc35_Day
   ATP_c Day [cytosol Day] → ATP_biomass Day [biomass Day] + Pyrophosphate_c Day [cytosol Day]

38. Bc36_Day
   GTP_c Day [cytosol Day] → GTP_biomass Day [biomass Day] + Pyrophosphate_c Day [cytosol Day]

39. Bc37_Day
   CTP_c Day [cytosol Day] → CTP_biomass Day [biomass Day] + Pyrophosphate_c Day [cytosol Day]

40. Bc38_Day
   UTP_c Day [cytosol Day] → Pyrophosphate_c Day [cytosol Day] + UTP_biomass Day [biomass Day]

41. Ex14_Day
   beta-D-Fructose_c Day [cytosol Day] ⇌ beta-D-Fructose_ext Day [external Day]

42. TCM1_Day
   Pyruvate_c Day [cytosol Day] ⇌ Pyruvate_m Day [mitochondrion Day]

43. TCM2_Day
   (S)-Malate_c Day [cytosol Day] ⇌ (S)-Malate_m Day [mitochondrion Day]
   Genes: DiT1

44. TCM4_Day
   Citrate_c Day [cytosol Day] ⇌ Citrate_m Day [mitochondrion Day]
   Genes: AT1G02260

45. TCM5_Day
   L-Aspartate_c Day [cytosol Day] ⇌ L-Aspartate_m Day [mitochondrion Day]

46. TCM6_Day
   L-Glutamate_c Day [cytosol Day] ⇌ L-Glutamate_m Day [mitochondrion Day]
   Genes: PHT4;3

47. TCM7_Day
   Oxaloacetate_c Day [cytosol Day] ⇌ Oxaloacetate_m Day [mitochondrion Day]

48. TCM8_Day
   2-Oxoglutarate_c Day [cytosol Day] ⇌ 2-Oxoglutarate_m Day [mitochondrion Day]
   Genes: DiT1

49. TCM9_Day
   Glycine_c Day [cytosol Day] ⇌ Glycine_m Day [mitochondrion Day]

50. TCM10_Day
   L-Serine_m Day [mitochondrion Day] ⇌ L-Serine_c Day [cytosol Day]

51. TCX2_Day
   L-Serine_c Day [cytosol Day] ⇌ L-Serine_x Day [peroxisome Day]

52. TCM11_Day
   ATP_c Day [cytosol Day] ⇌ ATP_m Day [mitochondrion Day]

53. TCM12_Day
   ADP_c Day [cytosol Day] ⇌ ADP_m Day [mitochondrion Day]

54. TCM13_Day
   AMP_c Day [cytosol Day] ⇌ AMP_m Day [mitochondrion Day]

55. TCM16_Day
   CoA_c Day [cytosol Day] ⇌ CoA_m Day [mitochondrion Day]

56. TCM17_Day
   CO2_c Day [cytosol Day] ⇌ CO2_m Day [mitochondrion Day]

57. TCM18_Day
   Acetate_c Day [cytosol Day] ⇌ Acetate_m Day [mitochondrion Day]

58. TCM19_Day
   Orthophosphate_c Day [cytosol Day] ⇌ Orthophosphate_m Day [mitochondrion Day]
   Genes: DiT1

59. TCM20_Day
   H2O_c Day [cytosol Day] ⇌ H2O_m Day [mitochondrion Day]

60. TCM21_Day
   H+_c Day [cytosol Day] ⇌ H+_m Day [mitochondrion Day]

61. TCM22_Day
   L-Glutamine_c Day [cytosol Day] → L-Glutamine_m Day [mitochondrion Day] Closed in the default model.

62. TCM26_Day
   Thiamin diphosphate_c Day [cytosol Day] ⇌ Thiamin diphosphate_m Day [mitochondrion Day]

63. TCM27_Day
   Oxygen_c Day [cytosol Day] ⇌ Oxygen_m Day [mitochondrion Day]

64. ammonium transporter, ATAMT1;2 (TCM28_Day)
   NH3_c Day [cytosol Day] ⇌ NH3_m Day [mitochondrion Day]
   Genes: AMT1;2

65. TCM29_Day
   Succinate_c Day [cytosol Day] ⇌ Succinate_m Day [mitochondrion Day]

66. TCM31_Day
   L-Ornithine_c Day [cytosol Day] ⇌ L-Ornithine_m Day [mitochondrion Day]

67. TCM32_Day
   L-Citrulline_c Day [cytosol Day] ⇌ L-Citrulline_m Day [mitochondrion Day]

68. TCP1_Day
   alpha-D-Glucose_c Day [cytosol Day] ⇌ alpha-D-Glucose_p Day [plastid Day]

69. TCP2_Day
   CO2_c Day [cytosol Day] ⇌ CO2_p Day [plastid Day]

70. TCP3_Day
   Pyruvate_c Day [cytosol Day] ⇌ Pyruvate_p Day [plastid Day]

71. CUE1 (TCP4_Day)
   Phosphoenolpyruvate_c Day [cytosol Day] ⇌ Phosphoenolpyruvate_p Day [plastid Day]
   Genes: CUE1

72. PPT2; triose phosphate/phosphate translocator, putative (TCP5_Day)
   2-Phospho-D-glycerate_c Day [cytosol Day] ⇌ 2-Phospho-D-glycerate_p Day [plastid Day]
   Genes: PPT2

73. CUE1 (CAB UNDEREXPRESSED 1); antiporter/ triose-phosphate transporter; GPT2 (glucose-6-phosphate/phosphate translocator 2);PPT1 (TCP6_Day)
   alpha-D-Glucose 6-phosphate_c Day [cytosol Day] ⇌ alpha-D-Glucose 6-phosphate_p Day [plastid Day]
   Genes: GPT2 or AT5G17630 or CUE1 or GPT1

74. TCP7_Day
   (2R)-2-Hydroxy-3-(phosphonooxy)-propanal_c Day [cytosol Day] ⇌ (2R)-2-Hydroxy-3-(phosphonooxy)-propanal_p Day [plastid Day]
   Genes: APE2

75. TCP8_Day
   Glycerone phosphate_c Day [cytosol Day] ⇌ Glycerone phosphate_p Day [plastid Day]
   Genes: CUE1

76. TPT; APE2 (ACCLIMATION OF PHOTOSYNTHESIS TO ENVIRONMENT) (TCP9_Day)
   3-Phospho-D-glycerate_c Day [cytosol Day] ⇌ 3-Phospho-D-glycerate_p Day [plastid Day]
   Genes: APE2

77. TCP10_Day
   Orthophosphate_c Day [cytosol Day] ⇌ Orthophosphate_p Day [plastid Day]
   Genes: PHT1;8

78. DICARBOXYLATE TRANSPORTER 1, DIT1, T24H18.30, T24H18_30 (TCP11_Day)
   (S)-Malate_c Day [cytosol Day] ⇌ (S)-Malate_p Day [plastid Day]
   Genes: DiT1

79. TCP12_Day
   Oxaloacetate_c Day [cytosol Day] ⇌ Oxaloacetate_p Day [plastid Day]

80. TCP13_Day
   Sulfate_c Day [cytosol Day] ⇌ Sulfate_p Day [plastid Day]

81. See genes/transporters worksheet (TCP14_Day)
   NH3_c Day [cytosol Day] ⇌ NH3_p Day [plastid Day]
   Genes: AMT1;5

82. TCP15_Day
   Nitrite_c Day [cytosol Day] ⇌ Nitrite_p Day [plastid Day]

83. maltose transmembrane transporter activity, starch catabolic process, chloroplast inner membrane (TCP16_Day)
   Maltose_p Day [plastid Day] ⇌ Maltose_c Day [cytosol Day]
   Genes: RCP1

84. TCP17_Day
   Glycolate_c Day [cytosol Day] ⇌ Glycolate_p Day [plastid Day]

85. DICARBOXYLATE TRANSPORT (TCP18_Day)
   2-Oxoglutarate_c Day [cytosol Day] ⇌ 2-Oxoglutarate_p Day [plastid Day]
   Genes: DIT2.1

86. TCP19_Day
   H2O_c Day [cytosol Day] ⇌ H2O_p Day [plastid Day]

87. TCP20_Day
   ATP_c Day [cytosol Day] ⇌ ATP_p Day [plastid Day]

88. TCP21_Day
   ADP_c Day [cytosol Day] ⇌ ADP_p Day [plastid Day]

89. TCP22_Day
   H+_c Day [cytosol Day] ⇌ H+_p Day [plastid Day]

90. TCP23_Day
   L-Glutamate_c Day [cytosol Day] ⇌ L-Glutamate_p Day [plastid Day]
   Genes: PHT4;3

91. TCP25_Day
   Oxygen_c Day [cytosol Day] ⇌ Oxygen_p Day [plastid Day]

92. TCP27_Day
   L-Glutamine_c Day [cytosol Day] → L-Glutamine_p Day [plastid Day] Closed in the default model.

93. TCP29_Day
   L-Ornithine_c Day [cytosol Day] ⇌ L-Ornithine_p Day [plastid Day]

94. TCP30_Day
   L-Citrulline_c Day [cytosol Day] ⇌ L-Citrulline_p Day [plastid Day]

95. TCP31_Day
   Hexadecanoic acid_p Day [plastid Day] → Hexadecanoic acid_acc Day [accumulation Day]

96. Bc30_Day
   Hexadecanoic acid_acc Day [accumulation Day] → Hexadecanoic acid_biomass Day [biomass Day]

97. CARNITINE TRANSPORTER (see genes|transporters worksheet) (TCX7_Day)
   Hexadecanoic acid_acc Day [accumulation Day] ⇌ Hexadecanoic acid_x Day [peroxisome Day]
   Genes: ACBP4

98. TCV1_Day
   Sulfate_c Day [cytosol Day] ⇌ Sulfate_v Day [vacuole Day]

99. TCV2_Day
   (S)-Malate_c Day [cytosol Day] ⇌ (S)-Malate_v Day [vacuole Day]
   Genes: TDT

100. TCV3_Day
   Nitrate_c Day [cytosol Day] ⇌ Nitrate_v Day [vacuole Day]
   Genes: NRT2.7

101. TCV4_Day
   Sucrose_c Day [cytosol Day] ⇌ Sucrose_v Day [vacuole Day]
   Genes: SUT4

102. TCV5_Day
   Citrate_c Day [cytosol Day] ⇌ Citrate_v Day [vacuole Day]

103. TCX1_Day
   Glycine_c Day [cytosol Day] ⇌ Glycine_x Day [peroxisome Day]

104. TCX3_Day
   Glycolate_c Day [cytosol Day] ⇌ Glycolate_x Day [peroxisome Day]

105. TCX4_Day
   2-Oxoglutarate_c Day [cytosol Day] ⇌ 2-Oxoglutarate_x Day [peroxisome Day]

106. TCX5_Day
   L-Glutamate_c Day [cytosol Day] ⇌ L-Glutamate_x Day [peroxisome Day]

107. TCX6_Day
   (S)-Malate_c Day [cytosol Day] ⇌ (S)-Malate_x Day [peroxisome Day]
   Genes: ALMT9

108. PEROXISOMAL ABC TRANSPORTER 1 (TCX8_Day)
   ATP_c Day [cytosol Day] ⇌ ATP_x Day [peroxisome Day]
   Genes: ABCD1

109. TCX9_Day
   AMP_c Day [cytosol Day] ⇌ AMP_x Day [peroxisome Day]

110. TCX11_Day
   H2O_c Day [cytosol Day] ⇌ H2O_x Day [peroxisome Day]

111. TCX12_Day
   Oxygen_c Day [cytosol Day] ⇌ Oxygen_x Day [peroxisome Day]

112. TCX13_Day
   D-Glycerate_x Day [peroxisome Day] ⇌ D-Glycerate_c Day [cytosol Day]

113. TCP24_Day
   D-Glycerate_c Day [cytosol Day] ⇌ D-Glycerate_p Day [plastid Day]

114. TCX14_Day
   Citrate_c Day [cytosol Day] ⇌ Citrate_x Day [peroxisome Day]
   Genes: AT1G02260

115. TCX15_Day
   Succinate_c Day [cytosol Day] ⇌ Succinate_x Day [peroxisome Day]

116. TCX16_Day
   Isocitrate_c Day [cytosol Day] ⇌ Isocitrate_x Day [peroxisome Day]

117. TCX17_Day
   Oxaloacetate_c Day [cytosol Day] ⇌ Oxaloacetate_x Day [peroxisome Day]

118. TCX18_Day
   H+_c Day [cytosol Day] ⇌ H+_x Day [peroxisome Day]

119. monodehydroascorbate reductase, putative (R00095_tmx_Day)
   H+_x Day [peroxisome Day] + 2 Monodehydroascorbate_c Day [cytosol Day] + NADH_x Day [peroxisome Day] ⇌ 2 Ascorbate_c Day [cytosol Day] + NAD+_x Day [peroxisome Day]
   Genes: ATMDAR2

120. L-ascorbate peroxidase 1, cytosolic (APX1) (R00644_tmx_Day)
   Ascorbate_c Day [cytosol Day] + H2O2_x Day [peroxisome Day] → 2 H2O_x Day [peroxisome Day] + L-Dehydroascorbate_c Day [cytosol Day]
   Genes: APX1

121. TCX19_Day
   CoA_c Day [cytosol Day] ⇌ CoA_x Day [peroxisome Day]

122. Bc1_Night
   alpha-D-Glucose_c Night [cytosol Night] → Glucose_biomass Night [biomass Night]

123. Bc2_Night
   Sucrose_c Night [cytosol Night] → Sucrose_biomass Night [biomass Night]

124. Bc3_Night
   Cellulose_c Night [cytosol Night] → Cellulose_biomass Night [biomass Night]

125. Bc4_Night
   Starch_p Night [plastid Night] → Starch_biomass Night [biomass Night]

126. Bc5_Night
   D-Xylose_c Night [cytosol Night] → D-Xylose_biomass Night [biomass Night]

127. Bc6_Night
   L-Glutamyl-tRNA(Glu)_c Night [cytosol Night] → L-Glutamate_biomass Night [biomass Night] + tRNA(Glu)_c Night [cytosol Night]

128. Bc7_Night
   L-Alanyl-tRNA_c Night [cytosol Night] → L-Alanine_biomass Night [biomass Night] + tRNA(Ala)_c Night [cytosol Night]

129. Bc8_Night
   L-Aspartyl-tRNA(Asn)_c Night [cytosol Night] → L-Aspartate_biomass Night [biomass Night] + tRNA(Asn)_c Night [cytosol Night]

130. Bc9_Night
   Glycyl-tRNA(Gly)_c Night [cytosol Night] → Glycine_biomass Night [biomass Night] + tRNA(Gly)_c Night [cytosol Night]

131. Bc10_Night
   L-Seryl-tRNA(Ser)_c Night [cytosol Night] → L-Serine_biomass Night [biomass Night] + tRNA(Ser)_c Night [cytosol Night]

132. Bc11_Night
   L-Threonyl-tRNA(Thr)_c Night [cytosol Night] → L-Threonine_biomass Night [biomass Night] + tRNA(Thr)_c Night [cytosol Night]

133. Bc12_Night
   L-Methionyl-tRNA(Met)_c Night [cytosol Night] → L-Methionine_biomass Night [biomass Night] + tRNA(Met)_c Night [cytosol Night]

134. Bc13_Night
   L-Cysteinyl-tRNA(Cys)_c Night [cytosol Night] → L-Cysteine_biomass Night [biomass Night] + tRNA(Cys)_c Night [cytosol Night]

135. Bc14_Night
   L-Valyl-tRNA(Val)_c Night [cytosol Night] → L-Valine_biomass Night [biomass Night] + tRNA(Val)_c Night [cytosol Night]

136. Bc15_Night
   L-Leucyl-tRNA(Leu)_c Night [cytosol Night] → L-Leucine_biomass Night [biomass Night] + tRNA(Leu)_c Night [cytosol Night]

137. Bc16_Night
   L-Isoleucyl-tRNA(Ile)_c Night [cytosol Night] → L-Isoleucine_biomass Night [biomass Night] + tRNA(Ile)_c Night [cytosol Night]

138. Bc17_Night
   Glutaminyl-tRNA(Gln)_c Night [cytosol Night] → L-Glutamine_biomass Night [biomass Night] + tRNA(Gln)_c Night [cytosol Night]

139. Bc18_Night
   L-Arginyl-tRNA(Arg)_c Night [cytosol Night] → L-Arginine_biomass Night [biomass Night] + tRNA(Arg)_c Night [cytosol Night]

140. Bc19_Night
   L-Prolyl-tRNA(Pro)_c Night [cytosol Night] → L-Proline_biomass Night [biomass Night] + tRNA(Pro)_c Night [cytosol Night]

141. Bc20_Night
   L-Lysyl-tRNA(Lys)_c Night [cytosol Night] → L-Lysine_biomass Night [biomass Night] + tRNA(Lys)_c Night [cytosol Night]

142. Bc21_Night
   L-Histidyl-tRNA(His)_c Night [cytosol Night] → L-Histidine_biomass Night [biomass Night] + tRNA(His)_c Night [cytosol Night]

143. Bc22_Night
   L-Phenylalanyl-tRNA(Phe)_c Night [cytosol Night] → L-Phenylalanine_biomass Night [biomass Night] + tRNA(Phe)_c Night [cytosol Night]

144. Bc23_Night
   L-Tyrosyl-tRNA(Tyr)_c Night [cytosol Night] → L-Tyrosine_biomass Night [biomass Night] + tRNA(Tyr)_c Night [cytosol Night]

145. Bc24_Night
   L-Tryptophanyl-tRNA(Trp)_c Night [cytosol Night] → L-Tryptophan_biomass Night [biomass Night] + tRNA(Trp)_c Night [cytosol Night]

146. Bc25_Night
   L-Asparaginyl-tRNA(Asn)_c Night [cytosol Night] → L-Asparagine_biomass Night [biomass Night] + tRNA(Asn)_c Night [cytosol Night]

147. Bc26_Night
   4-Coumaryl alcohol_c Night [cytosol Night] → 4-Coumaryl alcohol_biomass Night [biomass Night]

148. Bc27_Night
   Coniferyl alcohol_c Night [cytosol Night] → Coniferyl alcohol_biomass Night [biomass Night]

149. Bc28_Night
   Sinapyl alcohol_c Night [cytosol Night] → Sinapyl alcohol_biomass Night [biomass Night]

150. Bc29_Night
   beta-D-Fructose_c Night [cytosol Night] → beta-D-Fructose_biomass Night [biomass Night]

151. Bc31_Night
   dATP_c Night [cytosol Night] → Pyrophosphate_c Night [cytosol Night] + dATP_biomass Night [biomass Night]

152. TCM3_Night
   Pyrophosphate_c Night [cytosol Night] ⇌ Pyrophosphate_m Night [mitochondrion Night]

153. TCP26_Night
   Pyrophosphate_c Night [cytosol Night] ⇌ Pyrophosphate_p Night [plastid Night]

154. TCX10_Night
   Pyrophosphate_c Night [cytosol Night] ⇌ Pyrophosphate_x Night [peroxisome Night]

155. Bc32_Night
   dGTP_c Night [cytosol Night] → dGTP_biomass Night [biomass Night] + Pyrophosphate_c Night [cytosol Night]

156. Bc33_Night
   dCTP_c Night [cytosol Night] → dCTP_biomass Night [biomass Night] + Pyrophosphate_c Night [cytosol Night]

157. Bc34_Night
   dTTP_c Night [cytosol Night] → dTTP_biomass Night [biomass Night] + Pyrophosphate_c Night [cytosol Night]

158. Bc35_Night
   ATP_c Night [cytosol Night] → ATP_biomass Night [biomass Night] + Pyrophosphate_c Night [cytosol Night]

159. Bc36_Night
   GTP_c Night [cytosol Night] → GTP_biomass Night [biomass Night] + Pyrophosphate_c Night [cytosol Night]

160. Bc37_Night
   CTP_c Night [cytosol Night] → CTP_biomass Night [biomass Night] + Pyrophosphate_c Night [cytosol Night]

161. Bc38_Night
   UTP_c Night [cytosol Night] → UTP_biomass Night [biomass Night] + Pyrophosphate_c Night [cytosol Night]

162. Ex14_Night
   beta-D-Fructose_c Night [cytosol Night] ⇌ beta-D-Fructose_ext Night [external Night]

163. TCM1_Night
   Pyruvate_c Night [cytosol Night] ⇌ Pyruvate_m Night [mitochondrion Night]

164. TCM2_Night
   (S)-Malate_c Night [cytosol Night] ⇌ (S)-Malate_m Night [mitochondrion Night]

165. TCM4_Night
   Citrate_c Night [cytosol Night] ⇌ Citrate_m Night [mitochondrion Night]

166. TCM5_Night
   L-Aspartate_c Night [cytosol Night] ⇌ L-Aspartate_m Night [mitochondrion Night]

167. TCM6_Night
   L-Glutamate_c Night [cytosol Night] ⇌ L-Glutamate_m Night [mitochondrion Night]

168. TCM7_Night
   Oxaloacetate_c Night [cytosol Night] ⇌ Oxaloacetate_m Night [mitochondrion Night]

169. TCM8_Night
   2-Oxoglutarate_c Night [cytosol Night] ⇌ 2-Oxoglutarate_m Night [mitochondrion Night]

170. TCM9_Night
   Glycine_c Night [cytosol Night] ⇌ Glycine_m Night [mitochondrion Night]

171. TCM10_Night
   L-Serine_m Night [mitochondrion Night] ⇌ L-Serine_c Night [cytosol Night]

172. TCX2_Night
   L-Serine_c Night [cytosol Night] ⇌ L-Serine_x Night [peroxisome Night]

173. TCM11_Night
   ATP_c Night [cytosol Night] ⇌ ATP_m Night [mitochondrion Night]

174. TCM12_Night
   ADP_c Night [cytosol Night] ⇌ ADP_m Night [mitochondrion Night]

175. TCM13_Night
   AMP_c Night [cytosol Night] ⇌ AMP_m Night [mitochondrion Night]

176. TCM16_Night
   CoA_c Night [cytosol Night] ⇌ CoA_m Night [mitochondrion Night]

177. TCM17_Night
   CO2_c Night [cytosol Night] ⇌ CO2_m Night [mitochondrion Night]

178. TCM18_Night
   Acetate_c Night [cytosol Night] ⇌ Acetate_m Night [mitochondrion Night]

179. TCM19_Night
   Orthophosphate_c Night [cytosol Night] ⇌ Orthophosphate_m Night [mitochondrion Night]

180. TCM20_Night
   H2O_c Night [cytosol Night] ⇌ H2O_m Night [mitochondrion Night]

181. TCM21_Night
   H+_c Night [cytosol Night] ⇌ H+_m Night [mitochondrion Night]

182. TCM22_Night
   L-Glutamine_c Night [cytosol Night] → L-Glutamine_m Night [mitochondrion Night] Closed in the default model.

183. TCM26_Night
   Thiamin diphosphate_c Night [cytosol Night] ⇌ Thiamin diphosphate_m Night [mitochondrion Night]

184. TCM27_Night
   Oxygen_c Night [cytosol Night] ⇌ Oxygen_m Night [mitochondrion Night]

185. ammonium transporter, ATAMT1;2 (TCM28_Night)
   NH3_c Night [cytosol Night] ⇌ NH3_m Night [mitochondrion Night]

186. TCM29_Night
   Succinate_c Night [cytosol Night] ⇌ Succinate_m Night [mitochondrion Night]

187. TCM31_Night
   L-Ornithine_c Night [cytosol Night] ⇌ L-Ornithine_m Night [mitochondrion Night]

188. TCM32_Night
   L-Citrulline_c Night [cytosol Night] ⇌ L-Citrulline_m Night [mitochondrion Night]

189. TCP1_Night
   alpha-D-Glucose_c Night [cytosol Night] ⇌ alpha-D-Glucose_p Night [plastid Night]

190. TCP2_Night
   CO2_c Night [cytosol Night] ⇌ CO2_p Night [plastid Night]

191. TCP3_Night
   Pyruvate_c Night [cytosol Night] ⇌ Pyruvate_p Night [plastid Night]

192. CUE1 (TCP4_Night)
   Phosphoenolpyruvate_c Night [cytosol Night] ⇌ Phosphoenolpyruvate_p Night [plastid Night]

193. PPT2; triose phosphate/phosphate translocator, putative (TCP5_Night)
   2-Phospho-D-glycerate_c Night [cytosol Night] ⇌ 2-Phospho-D-glycerate_p Night [plastid Night]

194. CUE1 (CAB UNDEREXPRESSED 1); antiporter/ triose-phosphate transporter; GPT2 (glucose-6-phosphate/phosphate translocator 2);PPT1 (TCP6_Night)
   alpha-D-Glucose 6-phosphate_c Night [cytosol Night] ⇌ alpha-D-Glucose 6-phosphate_p Night [plastid Night]

195. TCP7_Night
   (2R)-2-Hydroxy-3-(phosphonooxy)-propanal_c Night [cytosol Night] ⇌ (2R)-2-Hydroxy-3-(phosphonooxy)-propanal_p Night [plastid Night]

196. TCP8_Night
   Glycerone phosphate_c Night [cytosol Night] ⇌ Glycerone phosphate_p Night [plastid Night]

197. TPT; APE2 (ACCLIMATION OF PHOTOSYNTHESIS TO ENVIRONMENT) (TCP9_Night)
   3-Phospho-D-glycerate_c Night [cytosol Night] ⇌ 3-Phospho-D-glycerate_p Night [plastid Night]

198. TCP10_Night
   Orthophosphate_c Night [cytosol Night] ⇌ Orthophosphate_p Night [plastid Night]

199. DICARBOXYLATE TRANSPORTER 1, DIT1, T24H18.30, T24H18_30 (TCP11_Night)
   (S)-Malate_c Night [cytosol Night] ⇌ (S)-Malate_p Night [plastid Night]

200. TCP12_Night
   Oxaloacetate_c Night [cytosol Night] ⇌ Oxaloacetate_p Night [plastid Night]

201. TCP13_Night
   Sulfate_c Night [cytosol Night] ⇌ Sulfate_p Night [plastid Night]

202. See genes/transporters worksheet (TCP14_Night)
   NH3_c Night [cytosol Night] ⇌ NH3_p Night [plastid Night]

203. TCP15_Night
   Nitrite_c Night [cytosol Night] ⇌ Nitrite_p Night [plastid Night]

204. maltose transmembrane transporter activity, starch catabolic process, chloroplast inner membrane (TCP16_Night)
   Maltose_p Night [plastid Night] ⇌ Maltose_c Night [cytosol Night]

205. TCP17_Night
   Glycolate_c Night [cytosol Night] ⇌ Glycolate_p Night [plastid Night]

206. DICARBOXYLATE TRANSPORT (TCP18_Night)
   2-Oxoglutarate_c Night [cytosol Night] ⇌ 2-Oxoglutarate_p Night [plastid Night]

207. TCP19_Night
   H2O_c Night [cytosol Night] ⇌ H2O_p Night [plastid Night]

208. TCP20_Night
   ATP_c Night [cytosol Night] ⇌ ATP_p Night [plastid Night]

209. TCP21_Night
   ADP_c Night [cytosol Night] ⇌ ADP_p Night [plastid Night]

210. TCP22_Night
   H+_c Night [cytosol Night] ⇌ H+_p Night [plastid Night]

211. TCP23_Night
   L-Glutamate_c Night [cytosol Night] ⇌ L-Glutamate_p Night [plastid Night]

212. TCP25_Night
   Oxygen_c Night [cytosol Night] ⇌ Oxygen_p Night [plastid Night]

213. TCP27_Night
   L-Glutamine_c Night [cytosol Night] → L-Glutamine_p Night [plastid Night] Closed in the default model.

214. TCP29_Night
   L-Ornithine_c Night [cytosol Night] ⇌ L-Ornithine_p Night [plastid Night]

215. TCP30_Night
   L-Citrulline_c Night [cytosol Night] ⇌ L-Citrulline_p Night [plastid Night]

216. TCP31_Night
   Hexadecanoic acid_p Night [plastid Night] → Hexadecanoic acid_acc Night [accumulation Night]

217. Bc30_Night
   Hexadecanoic acid_acc Night [accumulation Night] → Hexadecanoic acid_biomass Night [biomass Night]

218. CARNITINE TRANSPORTER (see genes|transporters worksheet) (TCX7_Night)
   Hexadecanoic acid_acc Night [accumulation Night] ⇌ Hexadecanoic acid_x Night [peroxisome Night]

219. TCV1_Night
   Sulfate_c Night [cytosol Night] ⇌ Sulfate_v Night [vacuole Night]

220. TCV2_Night
   (S)-Malate_c Night [cytosol Night] ⇌ (S)-Malate_v Night [vacuole Night]

221. TCV3_Night
   Nitrate_c Night [cytosol Night] ⇌ Nitrate_v Night [vacuole Night]

222. TCV4_Night
   Sucrose_c Night [cytosol Night] ⇌ Sucrose_v Night [vacuole Night]

223. TCV5_Night
   Citrate_c Night [cytosol Night] ⇌ Citrate_v Night [vacuole Night]

224. TCX1_Night
   Glycine_c Night [cytosol Night] ⇌ Glycine_x Night [peroxisome Night]

225. TCX3_Night
   Glycolate_c Night [cytosol Night] ⇌ Glycolate_x Night [peroxisome Night]

226. TCX4_Night
   2-Oxoglutarate_c Night [cytosol Night] ⇌ 2-Oxoglutarate_x Night [peroxisome Night]

227. TCX5_Night
   L-Glutamate_c Night [cytosol Night] ⇌ L-Glutamate_x Night [peroxisome Night]

228. TCX6_Night
   (S)-Malate_c Night [cytosol Night] ⇌ (S)-Malate_x Night [peroxisome Night]

229. PEROXISOMAL ABC TRANSPORTER 1 (TCX8_Night)
   ATP_c Night [cytosol Night] ⇌ ATP_x Night [peroxisome Night]

230. TCX9_Night
   AMP_c Night [cytosol Night] ⇌ AMP_x Night [peroxisome Night]

231. TCX11_Night
   H2O_c Night [cytosol Night] ⇌ H2O_x Night [peroxisome Night]

232. TCX12_Night
   Oxygen_c Night [cytosol Night] ⇌ Oxygen_x Night [peroxisome Night]

233. TCX13_Night
   D-Glycerate_x Night [peroxisome Night] ⇌ D-Glycerate_c Night [cytosol Night]

234. TCP24_Night
   D-Glycerate_c Night [cytosol Night] ⇌ D-Glycerate_p Night [plastid Night]

235. TCX14_Night
   Citrate_c Night [cytosol Night] ⇌ Citrate_x Night [peroxisome Night]

236. TCX15_Night
   Succinate_c Night [cytosol Night] ⇌ Succinate_x Night [peroxisome Night]

237. TCX16_Night
   Isocitrate_c Night [cytosol Night] ⇌ Isocitrate_x Night [peroxisome Night]

238. TCX17_Night
   Oxaloacetate_c Night [cytosol Night] ⇌ Oxaloacetate_x Night [peroxisome Night]

239. TCX18_Night
   H+_c Night [cytosol Night] ⇌ H+_x Night [peroxisome Night]

240. monodehydroascorbate reductase, putative (R00095_tmx_Night)
   2 Monodehydroascorbate_c Night [cytosol Night] + NADH_x Night [peroxisome Night] + H+_x Night [peroxisome Night] ⇌ 2 Ascorbate_c Night [cytosol Night] + NAD+_x Night [peroxisome Night]

241. L-ascorbate peroxidase 1, cytosolic (APX1) (R00644_tmx_Night)
   H2O2_x Night [peroxisome Night] + Ascorbate_c Night [cytosol Night] → L-Dehydroascorbate_c Night [cytosol Night] + 2 H2O_x Night [peroxisome Night]

242. TCX19_Night
   CoA_c Night [cytosol Night] ⇌ CoA_x Night [peroxisome Night]